modelKMX_Inulinase (edkerk/pcSecYeastSpecies): Transport (part 79 of 111)
Organism: an organism or community that the file does not name
21474 reactions and 269 genes.
The model file names no subsystems; reactions are grouped by the subsystem or pathway that their identifiers have in BiGG, VMH, KEGG or MetaCyc, so a group may be only a fragment of its pathway.

14266. sec_Sec13p_Sec31p_Sec16p_Sed4p_Sec5p_Sec17p_complex_formation
   KLMA_70250_folding [cell envelope] + KLMA 60508 folding [cytoplasm] + KLMA_10779_folding [endoplasmic reticulum membrane] + KLMA_30502_folding [endoplasmic reticulum membrane] + KLMA 50522 folding [vacuole] + KLMA_70106_folding [cell envelope] -> sec_Sec13p_Sec31p_Sec16p_Sed4p_Sec5p_Sec17p_complex [endoplasmic reticulum membrane]

14267. KLMA_10793_Post_translation_PSTA_sec_BIP_NEFS_complex
   6 ATP [cytoplasm] + 6 H2O [cytoplasm] + KLMA 10793 translocate 3 [cytoplasm] -> 6 H+ [cytoplasm] + 6 ADP [cytoplasm] + 6 phosphate [cytoplasm] + KLMA_10793 [endoplasmic reticulum]

14268. KLMA_10793_ERADM_sec_Sbh1p_Sss1p_Ssh1p_Cdc48p_Ubx2p_Ufd1p_Npl4p_complex
   8 Ubiquitin for Transfer [cytoplasm] + KLMA_10793_misf_G5 [endoplasmic reticulum] -> 8 Ubiquitin [cytoplasm] + KLMA 10793 misf G6 [cytoplasm]

14269. KLMA 10793 mature GLER COPI formation Arf1p Gea1p Gea2p Rer1p Erd2p Cop1p Sec26p Sec27p Sec21p Ret2p Sec28p Ret3p (KLMA_10793_GLER_COPI_formation_sec_Arf1p_Gea1p_Gea2p_Rer1p_Erd2p_Cop1p_Sec26p_Sec27p_Sec21p_Ret2p_Sec28p_Ret3p_complex)
   2 H2O [cytoplasm] + 2 GTP [cytoplasm] + KLMA 10793 mature[Golgi] [Golgi] -> 2 H+ [cytoplasm] + 2 phosphate [cytoplasm] + 2 GDP [cytoplasm] + KLMA 10793 mature COPI G1 [cytoplasm]

14270. KLMA 10793 mature GLER COPI uncoating and fission Rer1p Ret2p Cop1p Sec27p Sec21p Bet1p (KLMA_10793_GLER_COPI_uncoating_and_fission_sec_Rer1p_Ret2p_Cop1p_Sec27p_Sec21p_Bet1p_complex)
   KLMA 10793 mature COPI G1 [cytoplasm] -> KLMA_10793_mature [endoplasmic reticulum]

14271. KLMA_10793_mature_GLER3_final demand (KLMA_10793_GLER3_Final_demand)
   KLMA_10793_mature [endoplasmic reticulum] -> KLMA_10793_folding [endoplasmic reticulum membrane]

14272. KLMA_20068 Signal peptidase (KLMA_20068_co_translation_TC_sec_SPC_complex)
   H2O [cytoplasm] + KLMA 20068 translocate 3 [cytoplasm] -> KLMA_20068 [endoplasmic reticulum] + KLMA_20068_sp [endoplasmic reticulum]

14273. KLMA_20068_OG_EROG_Pmt2p_Pmt5p_Pmt1p_Pmt6p_Pmt4p_Pmt3p_complex ER O-glycosylation (KLMA_20068_OG_EROG_sec_Pmt2p_Pmt5p_Pmt1p_Pmt6p_Pmt4p_Pmt3p_complex)
   dolichyl D-mannosyl phosphate [endoplasmic reticulum] + KLMA_20068 [endoplasmic reticulum] -> dolichyl phosphate[endoplasmic reticulum] + KLMA_20068_OG_M1 [endoplasmic reticulum]

14274. KLMA_20068_OG_M1_ERNG_NG_OSTC_complex ER N-glycosylation (KLMA_20068_ERNG_NG_sec_OSTC_complex)
   3 Glucose(3)Mannose(9)GlucoseNAc(2)-PP-dolichol [endoplasmic reticulum] + KLMA_20068_OG_M1 [endoplasmic reticulum] -> 3 dolichyl phosphate[endoplasmic reticulum] + KLMA_20068_OG_M1_G3M9 [endoplasmic reticulum]

14275. KLMA_20068_export sp to cytosol (KLMA_20068_export_sp_to_c)
   KLMA_20068_sp [endoplasmic reticulum] -> KLMA 20068 sp [cytoplasm]

14276. KLMA 20068 OG M1 M9 ERADM sec Sbh1p Sss1p Ssh1p Cdc48p Ubx2p Ufd1p Npl4p complex (KLMA_20068_ERADM_sec_Sbh1p_Sss1p_Ssh1p_Cdc48p_Ubx2p_Ufd1p_Npl4p_complex)
   8 Ubiquitin for Transfer [cytoplasm] + KLMA_20068_OG_M1_M9_misf_G5 [endoplasmic reticulum] -> 8 Ubiquitin [cytoplasm] + KLMA 20068 OG M1 M9 misf G6 [cytoplasm]

14277. KLMA 20068 OG M1 M9 ERAD sec Dsk2p Rad23p Png1p Uba1p complex (KLMA_20068_ERAD7A_sec_Dsk2p_Rad23p_Png1p_Uba1p_complex)
   KLMA 20068 OG M1 M9 misf G6 [cytoplasm] -> 6 N-acetyl-alpha-D-glucosamine 1-phosphate [cytoplasm] + 22 D-mannose [endoplasmic reticulum] + KLMA 20068 misfolding [cytoplasm]

14278. KLMA 20068 OG M1 M8 GNG G4 GOG G2 mature GLER COPI formation Arf1p Gea1p Gea2p Rer1p Erd2p Cop1p Sec26p Sec27p Sec21p Ret2p Sec28p Ret3p (KLMA_20068_GLER_COPI_formation_sec_Arf1p_Gea1p_Gea2p_Rer1p_Erd2p_Cop1p_Sec26p_Sec27p_Sec21p_Ret2p_Sec28p_Ret3p_complex)
   2 H2O [cytoplasm] + 2 GTP [cytoplasm] + KLMA 20068 OG M1 M8 GNG G4 GOG G2 mature[Golgi] [Golgi] -> 2 H+ [cytoplasm] + 2 phosphate [cytoplasm] + 2 GDP [cytoplasm] + KLMA 20068 OG M1 M8 GNG G4 GOG G2 mature COPI G1 [cytoplasm]

14279. KLMA 20068 OG M1 M8 GNG G4 GOG G2 mature GLER COPI uncoating and fission Rer1p Ret2p Cop1p Sec27p Sec21p Bet1p (KLMA_20068_GLER_COPI_uncoating_and_fission_sec_Rer1p_Ret2p_Cop1p_Sec27p_Sec21p_Bet1p_complex)
   KLMA 20068 OG M1 M8 GNG G4 GOG G2 mature COPI G1 [cytoplasm] -> KLMA_20068_mature [endoplasmic reticulum]

14280. KLMA_20353 Signal peptidase (KLMA_20353_co_translation_TC_sec_SPC_complex)
   H2O [cytoplasm] + KLMA 20353 translocate 3 [cytoplasm] -> KLMA_20353 [endoplasmic reticulum] + KLMA_20353_sp [endoplasmic reticulum]

14281. KLMA_20353_ERNG_NG_OSTC_complex ER N-glycosylation (KLMA_20353_ERNG_NG_sec_OSTC_complex)
   Glucose(3)Mannose(9)GlucoseNAc(2)-PP-dolichol [endoplasmic reticulum] + KLMA_20353 [endoplasmic reticulum] -> dolichyl phosphate[endoplasmic reticulum] + KLMA_20353_G3M9 [endoplasmic reticulum]

14282. KLMA_20353_export sp to cytosol (KLMA_20353_export_sp_to_c)
   KLMA_20353_sp [endoplasmic reticulum] -> KLMA 20353 sp [cytoplasm]

14283. KLMA_20353_M9_Survaliancecplx formation of misfoled protein_Yos9p_Hrd1p_Hrd3p (KLMA_20353_ERADL_sec_Sbh1p_Sss1p_Ssh1p_Cdc48p_Ubx2p_Ufd1p_Npl4p_complex)
   8 Ubiquitin for Transfer [cytoplasm] + KLMA_20353_M9_misf_G5 [endoplasmic reticulum] -> 8 Ubiquitin [cytoplasm] + KLMA 20353 M9 misf G6 [cytoplasm]

14284. KLMA 20353 M9 ERAD sec Dsk2p Rad23p Png1p Uba1p complex (KLMA_20353_ERAD7A_sec_Dsk2p_Rad23p_Png1p_Uba1p_complex)
   KLMA 20353 M9 misf G6 [cytoplasm] -> 2 N-acetyl-alpha-D-glucosamine 1-phosphate [cytoplasm] + 7 D-mannose [endoplasmic reticulum] + KLMA 20353 misfolding [cytoplasm]

14285. KLMA 20353 M8 GNG G4 mature GLER COPI formation Arf1p Gea1p Gea2p Rer1p Erd2p Cop1p Sec26p Sec27p Sec21p Ret2p Sec28p Ret3p (KLMA_20353_GLER_COPI_formation_sec_Arf1p_Gea1p_Gea2p_Rer1p_Erd2p_Cop1p_Sec26p_Sec27p_Sec21p_Ret2p_Sec28p_Ret3p_complex)
   2 H2O [cytoplasm] + 2 GTP [cytoplasm] + KLMA 20353 M8 GNG G4 mature[Golgi] [Golgi] -> 2 H+ [cytoplasm] + 2 phosphate [cytoplasm] + 2 GDP [cytoplasm] + KLMA 20353 M8 GNG G4 mature COPI G1 [cytoplasm]

14286. KLMA 20353 M8 GNG G4 mature GLER COPI uncoating and fission Rer1p Ret2p Cop1p Sec27p Sec21p Bet1p (KLMA_20353_GLER_COPI_uncoating_and_fission_sec_Rer1p_Ret2p_Cop1p_Sec27p_Sec21p_Bet1p_complex)
   KLMA 20353 M8 GNG G4 mature COPI G1 [cytoplasm] -> KLMA_20353_mature [endoplasmic reticulum]

14287. KLMA_20382 Signal peptidase (KLMA_20382_co_translation_TC_sec_SPC_complex)
   H2O [cytoplasm] + KLMA 20382 translocate 3 [cytoplasm] -> KLMA_20382 [endoplasmic reticulum] + KLMA_20382_sp [endoplasmic reticulum]

14288. KLMA_20382_ERNG_NG_OSTC_complex ER N-glycosylation (KLMA_20382_ERNG_NG_sec_OSTC_complex)
   Glucose(3)Mannose(9)GlucoseNAc(2)-PP-dolichol [endoplasmic reticulum] + KLMA_20382 [endoplasmic reticulum] -> dolichyl phosphate[endoplasmic reticulum] + KLMA_20382_G3M9 [endoplasmic reticulum]

14289. KLMA_20382_export sp to cytosol (KLMA_20382_export_sp_to_c)
   KLMA_20382_sp [endoplasmic reticulum] -> KLMA 20382 sp [cytoplasm]

14290. KLMA 20382 M9 ERADM sec Sbh1p Sss1p Ssh1p Cdc48p Ubx2p Ufd1p Npl4p complex (KLMA_20382_ERADM_sec_Sbh1p_Sss1p_Ssh1p_Cdc48p_Ubx2p_Ufd1p_Npl4p_complex)
   8 Ubiquitin for Transfer [cytoplasm] + KLMA_20382_M9_misf_G5 [endoplasmic reticulum] -> 8 Ubiquitin [cytoplasm] + KLMA 20382 M9 misf G6 [cytoplasm]

14291. KLMA 20382 M9 ERAD sec Dsk2p Rad23p Png1p Uba1p complex (KLMA_20382_ERAD7A_sec_Dsk2p_Rad23p_Png1p_Uba1p_complex)
   KLMA 20382 M9 misf G6 [cytoplasm] -> 2 N-acetyl-alpha-D-glucosamine 1-phosphate [cytoplasm] + 7 D-mannose [endoplasmic reticulum] + KLMA 20382 misfolding [cytoplasm]

14292. KLMA 20382 M8 GNG G4 mature GLER COPI formation Arf1p Gea1p Gea2p Rer1p Erd2p Cop1p Sec26p Sec27p Sec21p Ret2p Sec28p Ret3p (KLMA_20382_GLER_COPI_formation_sec_Arf1p_Gea1p_Gea2p_Rer1p_Erd2p_Cop1p_Sec26p_Sec27p_Sec21p_Ret2p_Sec28p_Ret3p_complex)
   2 H2O [cytoplasm] + 2 GTP [cytoplasm] + KLMA 20382 M8 GNG G4 mature[Golgi] [Golgi] -> 2 H+ [cytoplasm] + 2 phosphate [cytoplasm] + 2 GDP [cytoplasm] + KLMA 20382 M8 GNG G4 mature COPI G1 [cytoplasm]

14293. KLMA 20382 M8 GNG G4 mature GLER COPI uncoating and fission Rer1p Ret2p Cop1p Sec27p Sec21p Bet1p (KLMA_20382_GLER_COPI_uncoating_and_fission_sec_Rer1p_Ret2p_Cop1p_Sec27p_Sec21p_Bet1p_complex)
   KLMA 20382 M8 GNG G4 mature COPI G1 [cytoplasm] -> KLMA_20382_mature [endoplasmic reticulum]

14294. KLMA_20382_M8_GNG_G4_mature_GLER3_final demand (KLMA_20382_GLER3_Final_demand)
   KLMA_20382_mature [endoplasmic reticulum] -> KLMA_20382_folding [endoplasmic reticulum membrane]

14295. Importing KLMA_20419 into lp (KLMA_20419_importing_lp)
   KLMA 20419 peptide [cytoplasm] -> KLMA_20419_peptide [lipid particle]

14296. export KLMA_20419 subunit from lp (KLMA_20419_subunit_export_lp)
   KLMA_20419_subunit [lipid particle] -> KLMA 20419 subunit [cytoplasm]

14297. KLMA_20497 Signal peptidase (KLMA_20497_co_translation_TC_sec_SPC_complex)
   H2O [cytoplasm] + KLMA 20497 translocate 3 [cytoplasm] -> KLMA_20497 [endoplasmic reticulum] + KLMA_20497_sp [endoplasmic reticulum]

14298. KLMA_20497_ERNG_NG_OSTC_complex ER N-glycosylation (KLMA_20497_ERNG_NG_sec_OSTC_complex)
   2 Glucose(3)Mannose(9)GlucoseNAc(2)-PP-dolichol [endoplasmic reticulum] + KLMA_20497 [endoplasmic reticulum] -> 2 dolichyl phosphate[endoplasmic reticulum] + KLMA_20497_G3M9 [endoplasmic reticulum]

14299. KLMA_20497_export sp to cytosol (KLMA_20497_export_sp_to_c)
   KLMA_20497_sp [endoplasmic reticulum] -> KLMA 20497 sp [cytoplasm]

14300. KLMA 20497 M9 ERADM sec Sbh1p Sss1p Ssh1p Cdc48p Ubx2p Ufd1p Npl4p complex (KLMA_20497_ERADM_sec_Sbh1p_Sss1p_Ssh1p_Cdc48p_Ubx2p_Ufd1p_Npl4p_complex)
   8 Ubiquitin for Transfer [cytoplasm] + KLMA_20497_M9_misf_G5 [endoplasmic reticulum] -> 8 Ubiquitin [cytoplasm] + KLMA 20497 M9 misf G6 [cytoplasm]

14301. KLMA 20497 M9 ERAD sec Dsk2p Rad23p Png1p Uba1p complex (KLMA_20497_ERAD7A_sec_Dsk2p_Rad23p_Png1p_Uba1p_complex)
   KLMA 20497 M9 misf G6 [cytoplasm] -> 4 N-acetyl-alpha-D-glucosamine 1-phosphate [cytoplasm] + 14 D-mannose [endoplasmic reticulum] + KLMA 20497 misfolding [cytoplasm]

14302. KLMA 20497 M8 GNG G4 mature GLER COPI formation Arf1p Gea1p Gea2p Rer1p Erd2p Cop1p Sec26p Sec27p Sec21p Ret2p Sec28p Ret3p (KLMA_20497_GLER_COPI_formation_sec_Arf1p_Gea1p_Gea2p_Rer1p_Erd2p_Cop1p_Sec26p_Sec27p_Sec21p_Ret2p_Sec28p_Ret3p_complex)
   2 H2O [cytoplasm] + 2 GTP [cytoplasm] + KLMA 20497 M8 GNG G4 mature[Golgi] [Golgi] -> 2 H+ [cytoplasm] + 2 phosphate [cytoplasm] + 2 GDP [cytoplasm] + KLMA 20497 M8 GNG G4 mature COPI G1 [cytoplasm]

14303. KLMA 20497 M8 GNG G4 mature GLER COPI uncoating and fission Rer1p Ret2p Cop1p Sec27p Sec21p Bet1p (KLMA_20497_GLER_COPI_uncoating_and_fission_sec_Rer1p_Ret2p_Cop1p_Sec27p_Sec21p_Bet1p_complex)
   KLMA 20497 M8 GNG G4 mature COPI G1 [cytoplasm] -> KLMA_20497_mature [endoplasmic reticulum]

14304. KLMA_20497_M8_GNG_G4_mature_GLER3_final demand (KLMA_20497_GLER3_Final_demand)
   KLMA_20497_mature [endoplasmic reticulum] -> KLMA_20497_folding [endoplasmic reticulum membrane]

14305. sec_GPIR_complex_formation
   KLMA_40137_folding [endoplasmic reticulum] + KLMA_60108_folding [endoplasmic reticulum] + KLMA_10478_folding [endoplasmic reticulum] + KLMA_40599_folding [endoplasmic reticulum membrane] + KLMA_20497_folding [endoplasmic reticulum membrane] -> sec_GPIR_complex [endoplasmic reticulum membrane]

14306. KLMA_20518 Signal peptidase (KLMA_20518_co_translation_TC_sec_SPC_complex)
   H2O [cytoplasm] + KLMA 20518 translocate 3 [cytoplasm] -> KLMA_20518 [endoplasmic reticulum] + KLMA_20518_sp [endoplasmic reticulum]

14307. KLMA_20518_ERNG_NG_OSTC_complex ER N-glycosylation (KLMA_20518_ERNG_NG_sec_OSTC_complex)
   4 Glucose(3)Mannose(9)GlucoseNAc(2)-PP-dolichol [endoplasmic reticulum] + KLMA_20518 [endoplasmic reticulum] -> 4 dolichyl phosphate[endoplasmic reticulum] + KLMA_20518_G3M9 [endoplasmic reticulum]

14308. KLMA_20518_export sp to cytosol (KLMA_20518_export_sp_to_c)
   KLMA_20518_sp [endoplasmic reticulum] -> KLMA 20518 sp [cytoplasm]

14309. KLMA 20518 M9 ERADM sec Sbh1p Sss1p Ssh1p Cdc48p Ubx2p Ufd1p Npl4p complex (KLMA_20518_ERADM_sec_Sbh1p_Sss1p_Ssh1p_Cdc48p_Ubx2p_Ufd1p_Npl4p_complex)
   8 Ubiquitin for Transfer [cytoplasm] + KLMA_20518_M9_misf_G5 [endoplasmic reticulum] -> 8 Ubiquitin [cytoplasm] + KLMA 20518 M9 misf G6 [cytoplasm]

14310. KLMA 20518 M9 ERAD sec Dsk2p Rad23p Png1p Uba1p complex (KLMA_20518_ERAD7A_sec_Dsk2p_Rad23p_Png1p_Uba1p_complex)
   KLMA 20518 M9 misf G6 [cytoplasm] -> 8 N-acetyl-alpha-D-glucosamine 1-phosphate [cytoplasm] + 28 D-mannose [endoplasmic reticulum] + KLMA 20518 misfolding [cytoplasm]

14311. KLMA 20518 M8 GNG G4 mature GLER COPI formation Arf1p Gea1p Gea2p Rer1p Erd2p Cop1p Sec26p Sec27p Sec21p Ret2p Sec28p Ret3p (KLMA_20518_GLER_COPI_formation_sec_Arf1p_Gea1p_Gea2p_Rer1p_Erd2p_Cop1p_Sec26p_Sec27p_Sec21p_Ret2p_Sec28p_Ret3p_complex)
   2 H2O [cytoplasm] + 2 GTP [cytoplasm] + KLMA 20518 M8 GNG G4 mature[Golgi] [Golgi] -> 2 H+ [cytoplasm] + 2 phosphate [cytoplasm] + 2 GDP [cytoplasm] + KLMA 20518 M8 GNG G4 mature COPI G1 [cytoplasm]

14312. KLMA 20518 M8 GNG G4 mature GLER COPI uncoating and fission Rer1p Ret2p Cop1p Sec27p Sec21p Bet1p (KLMA_20518_GLER_COPI_uncoating_and_fission_sec_Rer1p_Ret2p_Cop1p_Sec27p_Sec21p_Bet1p_complex)
   KLMA 20518 M8 GNG G4 mature COPI G1 [cytoplasm] -> KLMA_20518_mature [endoplasmic reticulum]

14313. KLMA_20562_Post_translation_PSTA_sec_BIP_NEFS_complex
   6 ATP [cytoplasm] + 6 H2O [cytoplasm] + KLMA 20562 translocate 3 [cytoplasm] -> 6 H+ [cytoplasm] + 6 ADP [cytoplasm] + 6 phosphate [cytoplasm] + KLMA_20562 [endoplasmic reticulum]

14314. KLMA_20562_Survaliancecplx formation of misfoled protein_Yos9p_Hrd1p_Hrd3p (KLMA_20562_ERADL_sec_Sbh1p_Sss1p_Ssh1p_Cdc48p_Ubx2p_Ufd1p_Npl4p_complex)
   8 Ubiquitin for Transfer [cytoplasm] + KLMA_20562_misf_G5 [endoplasmic reticulum] -> 8 Ubiquitin [cytoplasm] + KLMA 20562 misf G6 [cytoplasm]

14315. KLMA 20562 mature GLER COPI formation Arf1p Gea1p Gea2p Rer1p Erd2p Cop1p Sec26p Sec27p Sec21p Ret2p Sec28p Ret3p (KLMA_20562_GLER_COPI_formation_sec_Arf1p_Gea1p_Gea2p_Rer1p_Erd2p_Cop1p_Sec26p_Sec27p_Sec21p_Ret2p_Sec28p_Ret3p_complex)
   2 H2O [cytoplasm] + 2 GTP [cytoplasm] + KLMA 20562 mature[Golgi] [Golgi] -> 2 H+ [cytoplasm] + 2 phosphate [cytoplasm] + 2 GDP [cytoplasm] + KLMA 20562 mature COPI G1 [cytoplasm]

14316. KLMA 20562 mature GLER COPI uncoating and fission Rer1p Ret2p Cop1p Sec27p Sec21p Bet1p (KLMA_20562_GLER_COPI_uncoating_and_fission_sec_Rer1p_Ret2p_Cop1p_Sec27p_Sec21p_Bet1p_complex)
   KLMA 20562 mature COPI G1 [cytoplasm] -> KLMA_20562_mature [endoplasmic reticulum]

14317. KLMA_20667 Signal peptidase (KLMA_20667_co_translation_TC_sec_SPC_complex)
   H2O [cytoplasm] + KLMA 20667 translocate 3 [cytoplasm] -> KLMA_20667 [endoplasmic reticulum] + KLMA_20667_sp [endoplasmic reticulum]

14318. KLMA_20667_export sp to cytosol (KLMA_20667_export_sp_to_c)
   KLMA_20667_sp [endoplasmic reticulum] -> KLMA 20667 sp [cytoplasm]

14319. KLMA_20667_DSB_M9_Survaliancecplx formation of misfoled protein_Yos9p_Hrd1p_Hrd3p (KLMA_20667_ERADL_sec_Sbh1p_Sss1p_Ssh1p_Cdc48p_Ubx2p_Ufd1p_Npl4p_complex)
   8 Ubiquitin for Transfer [cytoplasm] + KLMA_20667_DSB_M9_misf_G5 [endoplasmic reticulum] -> 8 Ubiquitin [cytoplasm] + KLMA 20667 DSB M9 misf G6 [cytoplasm]

14320. KLMA 20667 DSB M9 ERAD sec Dsk2p Rad23p Png1p Uba1p complex (KLMA_20667_ERAD7A_sec_Dsk2p_Rad23p_Png1p_Uba1p_complex)
   KLMA 20667 DSB M9 misf G6 [cytoplasm] -> 10 N-acetyl-alpha-D-glucosamine 1-phosphate [cytoplasm] + 35 D-mannose [endoplasmic reticulum] + KLMA 20667 misfolding [cytoplasm]

14321. KLMA 20667 DSB M8 GNG G4 mature GLER COPI formation Arf1p Gea1p Gea2p Rer1p Erd2p Cop1p Sec26p Sec27p Sec21p Ret2p Sec28p Ret3p (KLMA_20667_GLER_COPI_formation_sec_Arf1p_Gea1p_Gea2p_Rer1p_Erd2p_Cop1p_Sec26p_Sec27p_Sec21p_Ret2p_Sec28p_Ret3p_complex)
   2 H2O [cytoplasm] + 2 GTP [cytoplasm] + KLMA 20667 DSB M8 GNG G4 mature[Golgi] [Golgi] -> 2 H+ [cytoplasm] + 2 phosphate [cytoplasm] + 2 GDP [cytoplasm] + KLMA 20667 DSB M8 GNG G4 mature COPI G1 [cytoplasm]

14322. KLMA 20667 DSB M8 GNG G4 mature GLER COPI uncoating and fission Rer1p Ret2p Cop1p Sec27p Sec21p Bet1p (KLMA_20667_GLER_COPI_uncoating_and_fission_sec_Rer1p_Ret2p_Cop1p_Sec27p_Sec21p_Bet1p_complex)
   KLMA 20667 DSB M8 GNG G4 mature COPI G1 [cytoplasm] -> KLMA_20667_mature [endoplasmic reticulum]

14323. KLMA_20667_DSB_M8_GNG_G4_mature_GLER3_final demand (KLMA_20667_GLER3_Final_demand)
   KLMA_20667_mature [endoplasmic reticulum] -> KLMA_20667_folding [endoplasmic reticulum membrane]

14324. sec_PDI1_ERV2_Ero1p_complex_formation
   KLMA_10049_folding [endoplasmic reticulum] + KLMA_80182_folding [cell envelope] + KLMA_20667_folding [endoplasmic reticulum membrane] -> sec_PDI1_ERV2_Ero1p_complex [endoplasmic reticulum]

14325. sec_pdi1p_ero1p_complex_formation
   KLMA_10049_folding [endoplasmic reticulum] + KLMA_20667_folding [endoplasmic reticulum membrane] -> sec_pdi1p_ero1p_complex [endoplasmic reticulum]

14326. Importing KLMA_30127 into v (KLMA_30127_importing_v)
   KLMA 30127 peptide [cytoplasm] -> KLMA 30127 peptide [vacuole]

14327. export KLMA_30127 subunit from v (KLMA_30127_subunit_export_v)
   KLMA 30127 subunit [vacuole] -> KLMA 30127 subunit [cytoplasm]

14328. KLMA_30141 Signal peptidase (KLMA_30141_co_translation_TC_sec_SPC_complex)
   H2O [cytoplasm] + KLMA 30141 translocate 3 [cytoplasm] -> KLMA_30141 [endoplasmic reticulum] + KLMA_30141_sp [endoplasmic reticulum]

14329. KLMA_30141_export sp to cytosol (KLMA_30141_export_sp_to_c)
   KLMA_30141_sp [endoplasmic reticulum] -> KLMA 30141 sp [cytoplasm]

14330. KLMA_30141_Survaliancecplx formation of misfoled protein_Yos9p_Hrd1p_Hrd3p (KLMA_30141_ERADL_sec_Sbh1p_Sss1p_Ssh1p_Cdc48p_Ubx2p_Ufd1p_Npl4p_complex)
   8 Ubiquitin for Transfer [cytoplasm] + KLMA_30141_misf_G5 [endoplasmic reticulum] -> 8 Ubiquitin [cytoplasm] + KLMA 30141 misf G6 [cytoplasm]

14331. KLMA 30141 mature LDSV Arf1p Sec3p Sec5p Sec6p Sec8p Sec10p Sec15p Exo70p Exo84p Sec4p Chc1p Clc1p (KLMA_30141_LDSV_sec_Arf1p_Sec3p_Sec5p_Sec6p_Sec8p_Sec10p_Sec15p_Exo70p_Exo84p_Sec4p_Chc1p_Clc1p_complex)
   H2O [cytoplasm] + GTP [cytoplasm] + KLMA 30141 mature[Golgi] [Golgi] -> H+ [cytoplasm] + phosphate [cytoplasm] + GDP [cytoplasm] + KLMA_30141_folding [cell envelope]

14332. KLMA_30248_Post_translation_PSTA_sec_BIP_NEFS_complex
   5 ATP [cytoplasm] + 5 H2O [cytoplasm] + KLMA 30248 translocate 3 [cytoplasm] -> 5 H+ [cytoplasm] + 5 ADP [cytoplasm] + 5 phosphate [cytoplasm] + KLMA_30248 [endoplasmic reticulum]

14333. KLMA_30248_Survaliancecplx formation of misfoled protein_Yos9p_Hrd1p_Hrd3p (KLMA_30248_ERADL_sec_Sbh1p_Sss1p_Ssh1p_Cdc48p_Ubx2p_Ufd1p_Npl4p_complex)
   8 Ubiquitin for Transfer [cytoplasm] + KLMA_30248_misf_G5 [endoplasmic reticulum] -> 8 Ubiquitin [cytoplasm] + KLMA 30248 misf G6 [cytoplasm]

14334. KLMA_30417_Post_translation_PSTA_sec_BIP_NEFS_complex
   15 ATP [cytoplasm] + 15 H2O [cytoplasm] + KLMA 30417 translocate 3 [cytoplasm] -> 15 H+ [cytoplasm] + 15 ADP [cytoplasm] + 15 phosphate [cytoplasm] + KLMA_30417 [endoplasmic reticulum]

14335. KLMA_30417_Survaliancecplx formation of misfoled protein_Yos9p_Hrd1p_Hrd3p (KLMA_30417_ERADL_sec_Sbh1p_Sss1p_Ssh1p_Cdc48p_Ubx2p_Ufd1p_Npl4p_complex)
   8 Ubiquitin for Transfer [cytoplasm] + KLMA_30417_misf_G5 [endoplasmic reticulum] -> 8 Ubiquitin [cytoplasm] + KLMA 30417 misf G6 [cytoplasm]

14336. KLMA 30417 mature GLER COPI formation Arf1p Gea1p Gea2p Rer1p Erd2p Cop1p Sec26p Sec27p Sec21p Ret2p Sec28p Ret3p (KLMA_30417_GLER_COPI_formation_sec_Arf1p_Gea1p_Gea2p_Rer1p_Erd2p_Cop1p_Sec26p_Sec27p_Sec21p_Ret2p_Sec28p_Ret3p_complex)
   2 H2O [cytoplasm] + 2 GTP [cytoplasm] + KLMA 30417 mature[Golgi] [Golgi] -> 2 H+ [cytoplasm] + 2 phosphate [cytoplasm] + 2 GDP [cytoplasm] + KLMA 30417 mature COPI G1 [cytoplasm]

14337. KLMA 30417 mature GLER COPI uncoating and fission Rer1p Ret2p Cop1p Sec27p Sec21p Bet1p (KLMA_30417_GLER_COPI_uncoating_and_fission_sec_Rer1p_Ret2p_Cop1p_Sec27p_Sec21p_Bet1p_complex)
   KLMA 30417 mature COPI G1 [cytoplasm] -> KLMA_30417_mature [endoplasmic reticulum]

14338. KLMA_30417_mature_GLER3_final demand (KLMA_30417_GLER3_Final_demand)
   KLMA_30417_mature [endoplasmic reticulum] -> KLMA_30417_folding [endoplasmic reticulum membrane]

14339. KLMA_30483_Post_translation_PSTA_sec_BIP_NEFS_complex
   8 ATP [cytoplasm] + 8 H2O [cytoplasm] + KLMA 30483 translocate 3 [cytoplasm] -> 8 H+ [cytoplasm] + 8 ADP [cytoplasm] + 8 phosphate [cytoplasm] + KLMA_30483 [endoplasmic reticulum]

14340. KLMA_30483_ERADM_sec_Sbh1p_Sss1p_Ssh1p_Cdc48p_Ubx2p_Ufd1p_Npl4p_complex
   8 Ubiquitin for Transfer [cytoplasm] + KLMA_30483_misf_G5 [endoplasmic reticulum] -> 8 Ubiquitin [cytoplasm] + KLMA 30483 misf G6 [cytoplasm]

14341. KLMA 30483 mature GLER COPI formation Arf1p Gea1p Gea2p Rer1p Erd2p Cop1p Sec26p Sec27p Sec21p Ret2p Sec28p Ret3p (KLMA_30483_GLER_COPI_formation_sec_Arf1p_Gea1p_Gea2p_Rer1p_Erd2p_Cop1p_Sec26p_Sec27p_Sec21p_Ret2p_Sec28p_Ret3p_complex)
   2 H2O [cytoplasm] + 2 GTP [cytoplasm] + KLMA 30483 mature[Golgi] [Golgi] -> 2 H+ [cytoplasm] + 2 phosphate [cytoplasm] + 2 GDP [cytoplasm] + KLMA 30483 mature COPI G1 [cytoplasm]

14342. KLMA 30483 mature GLER COPI uncoating and fission Rer1p Ret2p Cop1p Sec27p Sec21p Bet1p (KLMA_30483_GLER_COPI_uncoating_and_fission_sec_Rer1p_Ret2p_Cop1p_Sec27p_Sec21p_Bet1p_complex)
   KLMA 30483 mature COPI G1 [cytoplasm] -> KLMA_30483_mature [endoplasmic reticulum]

14343. KLMA_30483_mature_GLER3_final demand (KLMA_30483_GLER3_Final_demand)
   KLMA_30483_mature [endoplasmic reticulum] -> KLMA_30483_folding [endoplasmic reticulum membrane]

14344. KLMA_30502 Signal peptidase (KLMA_30502_co_translation_TC_sec_SPC_complex)
   H2O [cytoplasm] + KLMA 30502 translocate 3 [cytoplasm] -> KLMA_30502 [endoplasmic reticulum] + KLMA_30502_sp [endoplasmic reticulum]

14345. KLMA_30502_OG_EROG_Pmt2p_Pmt5p_Pmt1p_Pmt6p_Pmt4p_Pmt3p_complex ER O-glycosylation (KLMA_30502_OG_EROG_sec_Pmt2p_Pmt5p_Pmt1p_Pmt6p_Pmt4p_Pmt3p_complex)
   5 dolichyl D-mannosyl phosphate [endoplasmic reticulum] + KLMA_30502 [endoplasmic reticulum] -> 5 dolichyl phosphate[endoplasmic reticulum] + KLMA_30502_OG_M1 [endoplasmic reticulum]

14346. KLMA_30502_OG_M1_ERNG_NG_OSTC_complex ER N-glycosylation (KLMA_30502_ERNG_NG_sec_OSTC_complex)
   5 Glucose(3)Mannose(9)GlucoseNAc(2)-PP-dolichol [endoplasmic reticulum] + KLMA_30502_OG_M1 [endoplasmic reticulum] -> 5 dolichyl phosphate[endoplasmic reticulum] + KLMA_30502_OG_M1_G3M9 [endoplasmic reticulum]

14347. KLMA_30502_export sp to cytosol (KLMA_30502_export_sp_to_c)
   KLMA_30502_sp [endoplasmic reticulum] -> KLMA 30502 sp [cytoplasm]

14348. KLMA 30502 OG M1 M9 ERADM sec Sbh1p Sss1p Ssh1p Cdc48p Ubx2p Ufd1p Npl4p complex (KLMA_30502_ERADM_sec_Sbh1p_Sss1p_Ssh1p_Cdc48p_Ubx2p_Ufd1p_Npl4p_complex)
   8 Ubiquitin for Transfer [cytoplasm] + KLMA_30502_OG_M1_M9_misf_G5 [endoplasmic reticulum] -> 8 Ubiquitin [cytoplasm] + KLMA 30502 OG M1 M9 misf G6 [cytoplasm]

14349. KLMA 30502 OG M1 M9 ERAD sec Dsk2p Rad23p Png1p Uba1p complex (KLMA_30502_ERAD7A_sec_Dsk2p_Rad23p_Png1p_Uba1p_complex)
   KLMA 30502 OG M1 M9 misf G6 [cytoplasm] -> 10 N-acetyl-alpha-D-glucosamine 1-phosphate [cytoplasm] + 40 D-mannose [endoplasmic reticulum] + KLMA 30502 misfolding [cytoplasm]

14350. KLMA 30502 OG M1 M8 GNG G4 GOG G2 mature GLER COPI formation Arf1p Gea1p Gea2p Rer1p Erd2p Cop1p Sec26p Sec27p Sec21p Ret2p Sec28p Ret3p (KLMA_30502_GLER_COPI_formation_sec_Arf1p_Gea1p_Gea2p_Rer1p_Erd2p_Cop1p_Sec26p_Sec27p_Sec21p_Ret2p_Sec28p_Ret3p_complex)
   2 H2O [cytoplasm] + 2 GTP [cytoplasm] + KLMA 30502 OG M1 M8 GNG G4 GOG G2 mature[Golgi] [Golgi] -> 2 H+ [cytoplasm] + 2 phosphate [cytoplasm] + 2 GDP [cytoplasm] + KLMA 30502 OG M1 M8 GNG G4 GOG G2 mature COPI G1 [cytoplasm]

14351. KLMA 30502 OG M1 M8 GNG G4 GOG G2 mature GLER COPI uncoating and fission Rer1p Ret2p Cop1p Sec27p Sec21p Bet1p (KLMA_30502_GLER_COPI_uncoating_and_fission_sec_Rer1p_Ret2p_Cop1p_Sec27p_Sec21p_Bet1p_complex)
   KLMA 30502 OG M1 M8 GNG G4 GOG G2 mature COPI G1 [cytoplasm] -> KLMA_30502_mature [endoplasmic reticulum]

14352. KLMA_30502_OG_M1_M8_GNG_G4_GOG_G2_mature_GLER3_final demand (KLMA_30502_GLER3_Final_demand)
   KLMA_30502_mature [endoplasmic reticulum] -> KLMA_30502_folding [endoplasmic reticulum membrane]

14353. KLMA_30512 Signal peptidase (KLMA_30512_co_translation_TC_sec_SPC_complex)
   H2O [cytoplasm] + KLMA 30512 translocate 3 [cytoplasm] -> KLMA_30512 [endoplasmic reticulum] + KLMA_30512_sp [endoplasmic reticulum]

14354. KLMA_30512_ERNG_NG_OSTC_complex ER N-glycosylation (KLMA_30512_ERNG_NG_sec_OSTC_complex)
   Glucose(3)Mannose(9)GlucoseNAc(2)-PP-dolichol [endoplasmic reticulum] + KLMA_30512 [endoplasmic reticulum] -> dolichyl phosphate[endoplasmic reticulum] + KLMA_30512_G3M9 [endoplasmic reticulum]

14355. KLMA_30512_export sp to cytosol (KLMA_30512_export_sp_to_c)
   KLMA_30512_sp [endoplasmic reticulum] -> KLMA 30512 sp [cytoplasm]

14356. KLMA 30512 M9 ERADM sec Sbh1p Sss1p Ssh1p Cdc48p Ubx2p Ufd1p Npl4p complex (KLMA_30512_ERADM_sec_Sbh1p_Sss1p_Ssh1p_Cdc48p_Ubx2p_Ufd1p_Npl4p_complex)
   8 Ubiquitin for Transfer [cytoplasm] + KLMA_30512_M9_misf_G5 [endoplasmic reticulum] -> 8 Ubiquitin [cytoplasm] + KLMA 30512 M9 misf G6 [cytoplasm]

14357. KLMA 30512 M9 ERAD sec Dsk2p Rad23p Png1p Uba1p complex (KLMA_30512_ERAD7A_sec_Dsk2p_Rad23p_Png1p_Uba1p_complex)
   KLMA 30512 M9 misf G6 [cytoplasm] -> 2 N-acetyl-alpha-D-glucosamine 1-phosphate [cytoplasm] + 7 D-mannose [endoplasmic reticulum] + KLMA 30512 misfolding [cytoplasm]

14358. KLMA 30512 M8 GNG G4 mature GLER COPI formation Arf1p Gea1p Gea2p Rer1p Erd2p Cop1p Sec26p Sec27p Sec21p Ret2p Sec28p Ret3p (KLMA_30512_GLER_COPI_formation_sec_Arf1p_Gea1p_Gea2p_Rer1p_Erd2p_Cop1p_Sec26p_Sec27p_Sec21p_Ret2p_Sec28p_Ret3p_complex)
   2 H2O [cytoplasm] + 2 GTP [cytoplasm] + KLMA 30512 M8 GNG G4 mature[Golgi] [Golgi] -> 2 H+ [cytoplasm] + 2 phosphate [cytoplasm] + 2 GDP [cytoplasm] + KLMA 30512 M8 GNG G4 mature COPI G1 [cytoplasm]

14359. KLMA 30512 M8 GNG G4 mature GLER COPI uncoating and fission Rer1p Ret2p Cop1p Sec27p Sec21p Bet1p (KLMA_30512_GLER_COPI_uncoating_and_fission_sec_Rer1p_Ret2p_Cop1p_Sec27p_Sec21p_Bet1p_complex)
   KLMA 30512 M8 GNG G4 mature COPI G1 [cytoplasm] -> KLMA_30512_mature [endoplasmic reticulum]

14360. KLMA_40137 Signal peptidase (KLMA_40137_co_translation_TC_sec_SPC_complex)
   H2O [cytoplasm] + KLMA 40137 translocate 3 [cytoplasm] -> KLMA_40137 [endoplasmic reticulum] + KLMA_40137_sp [endoplasmic reticulum]

14361. KLMA_40137_ERNG_NG_OSTC_complex ER N-glycosylation (KLMA_40137_ERNG_NG_sec_OSTC_complex)
   Glucose(3)Mannose(9)GlucoseNAc(2)-PP-dolichol [endoplasmic reticulum] + KLMA_40137 [endoplasmic reticulum] -> dolichyl phosphate[endoplasmic reticulum] + KLMA_40137_G3M9 [endoplasmic reticulum]

14362. KLMA_40137_export sp to cytosol (KLMA_40137_export_sp_to_c)
   KLMA_40137_sp [endoplasmic reticulum] -> KLMA 40137 sp [cytoplasm]

14363. KLMA 40137 M9 ERADM sec Sbh1p Sss1p Ssh1p Cdc48p Ubx2p Ufd1p Npl4p complex (KLMA_40137_ERADM_sec_Sbh1p_Sss1p_Ssh1p_Cdc48p_Ubx2p_Ufd1p_Npl4p_complex)
   8 Ubiquitin for Transfer [cytoplasm] + KLMA_40137_M9_misf_G5 [endoplasmic reticulum] -> 8 Ubiquitin [cytoplasm] + KLMA 40137 M9 misf G6 [cytoplasm]

14364. KLMA 40137 M9 ERAD sec Dsk2p Rad23p Png1p Uba1p complex (KLMA_40137_ERAD7A_sec_Dsk2p_Rad23p_Png1p_Uba1p_complex)
   KLMA 40137 M9 misf G6 [cytoplasm] -> 2 N-acetyl-alpha-D-glucosamine 1-phosphate [cytoplasm] + 7 D-mannose [endoplasmic reticulum] + KLMA 40137 misfolding [cytoplasm]

14365. KLMA 40137 M8 GNG G4 mature GLER COPI formation Arf1p Gea1p Gea2p Rer1p Erd2p Cop1p Sec26p Sec27p Sec21p Ret2p Sec28p Ret3p (KLMA_40137_GLER_COPI_formation_sec_Arf1p_Gea1p_Gea2p_Rer1p_Erd2p_Cop1p_Sec26p_Sec27p_Sec21p_Ret2p_Sec28p_Ret3p_complex)
   2 H2O [cytoplasm] + 2 GTP [cytoplasm] + KLMA 40137 M8 GNG G4 mature[Golgi] [Golgi] -> 2 H+ [cytoplasm] + 2 phosphate [cytoplasm] + 2 GDP [cytoplasm] + KLMA 40137 M8 GNG G4 mature COPI G1 [cytoplasm]

14366. KLMA 40137 M8 GNG G4 mature GLER COPI uncoating and fission Rer1p Ret2p Cop1p Sec27p Sec21p Bet1p (KLMA_40137_GLER_COPI_uncoating_and_fission_sec_Rer1p_Ret2p_Cop1p_Sec27p_Sec21p_Bet1p_complex)
   KLMA 40137 M8 GNG G4 mature COPI G1 [cytoplasm] -> KLMA_40137_mature [endoplasmic reticulum]

14367. KLMA_40289_Post_translation_PSTA_sec_BIP_NEFS_complex
   4 ATP [cytoplasm] + 4 H2O [cytoplasm] + KLMA 40289 translocate 3 [cytoplasm] -> 4 H+ [cytoplasm] + 4 ADP [cytoplasm] + 4 phosphate [cytoplasm] + KLMA_40289 [endoplasmic reticulum]

14368. KLMA_40289_Survaliancecplx formation of misfoled protein_Yos9p_Hrd1p_Hrd3p (KLMA_40289_ERADL_sec_Sbh1p_Sss1p_Ssh1p_Cdc48p_Ubx2p_Ufd1p_Npl4p_complex)
   8 Ubiquitin for Transfer [cytoplasm] + KLMA_40289_misf_G5 [endoplasmic reticulum] -> 8 Ubiquitin [cytoplasm] + KLMA 40289 misf G6 [cytoplasm]

14369. KLMA_40448_Post_translation_PSTA_sec_BIP_NEFS_complex
   4 ATP [cytoplasm] + 4 H2O [cytoplasm] + KLMA 40448 translocate 3 [cytoplasm] -> 4 H+ [cytoplasm] + 4 ADP [cytoplasm] + 4 phosphate [cytoplasm] + KLMA_40448 [endoplasmic reticulum]

14370. KLMA_40448_Survaliancecplx formation of misfoled protein_Yos9p_Hrd1p_Hrd3p (KLMA_40448_ERADL_sec_Sbh1p_Sss1p_Ssh1p_Cdc48p_Ubx2p_Ufd1p_Npl4p_complex)
   8 Ubiquitin for Transfer [cytoplasm] + KLMA_40448_misf_G5 [endoplasmic reticulum] -> 8 Ubiquitin [cytoplasm] + KLMA 40448 misf G6 [cytoplasm]

14371. KLMA 40448 mature GLER COPI formation Arf1p Gea1p Gea2p Rer1p Erd2p Cop1p Sec26p Sec27p Sec21p Ret2p Sec28p Ret3p (KLMA_40448_GLER_COPI_formation_sec_Arf1p_Gea1p_Gea2p_Rer1p_Erd2p_Cop1p_Sec26p_Sec27p_Sec21p_Ret2p_Sec28p_Ret3p_complex)
   2 H2O [cytoplasm] + 2 GTP [cytoplasm] + KLMA 40448 mature[Golgi] [Golgi] -> 2 H+ [cytoplasm] + 2 phosphate [cytoplasm] + 2 GDP [cytoplasm] + KLMA 40448 mature COPI G1 [cytoplasm]

14372. KLMA 40448 mature GLER COPI uncoating and fission Rer1p Ret2p Cop1p Sec27p Sec21p Bet1p (KLMA_40448_GLER_COPI_uncoating_and_fission_sec_Rer1p_Ret2p_Cop1p_Sec27p_Sec21p_Bet1p_complex)
   KLMA 40448 mature COPI G1 [cytoplasm] -> KLMA_40448_mature [endoplasmic reticulum]

14373. KLMA_40481 Signal peptidase (KLMA_40481_co_translation_TC_sec_SPC_complex)
   H2O [cytoplasm] + KLMA 40481 translocate 3 [cytoplasm] -> KLMA_40481 [endoplasmic reticulum] + KLMA_40481_sp [endoplasmic reticulum]

14374. KLMA_40481_OG_EROG_Pmt2p_Pmt5p_Pmt1p_Pmt6p_Pmt4p_Pmt3p_complex ER O-glycosylation (KLMA_40481_OG_EROG_sec_Pmt2p_Pmt5p_Pmt1p_Pmt6p_Pmt4p_Pmt3p_complex)
   dolichyl D-mannosyl phosphate [endoplasmic reticulum] + KLMA_40481 [endoplasmic reticulum] -> dolichyl phosphate[endoplasmic reticulum] + KLMA_40481_OG_M1 [endoplasmic reticulum]

14375. KLMA_40481_OG_M1_ERNG_NG_OSTC_complex ER N-glycosylation (KLMA_40481_ERNG_NG_sec_OSTC_complex)
   4 Glucose(3)Mannose(9)GlucoseNAc(2)-PP-dolichol [endoplasmic reticulum] + KLMA_40481_OG_M1 [endoplasmic reticulum] -> 4 dolichyl phosphate[endoplasmic reticulum] + KLMA_40481_OG_M1_G3M9 [endoplasmic reticulum]

14376. KLMA_40481_export sp to cytosol (KLMA_40481_export_sp_to_c)
   KLMA_40481_sp [endoplasmic reticulum] -> KLMA 40481 sp [cytoplasm]

14377. KLMA_40481_OG_M1_M9_Survaliancecplx formation of misfoled protein_Yos9p_Hrd1p_Hrd3p (KLMA_40481_ERADL_sec_Sbh1p_Sss1p_Ssh1p_Cdc48p_Ubx2p_Ufd1p_Npl4p_complex)
   8 Ubiquitin for Transfer [cytoplasm] + KLMA_40481_OG_M1_M9_misf_G5 [endoplasmic reticulum] -> 8 Ubiquitin [cytoplasm] + KLMA 40481 OG M1 M9 misf G6 [cytoplasm]

14378. KLMA 40481 OG M1 M9 ERAD sec Dsk2p Rad23p Png1p Uba1p complex (KLMA_40481_ERAD7A_sec_Dsk2p_Rad23p_Png1p_Uba1p_complex)
   KLMA 40481 OG M1 M9 misf G6 [cytoplasm] -> 8 N-acetyl-alpha-D-glucosamine 1-phosphate [cytoplasm] + 29 D-mannose [endoplasmic reticulum] + KLMA 40481 misfolding [cytoplasm]

14379. KLMA 40481 OG M1 M8 GNG G4 GOG G2 mature GLER COPI formation Arf1p Gea1p Gea2p Rer1p Erd2p Cop1p Sec26p Sec27p Sec21p Ret2p Sec28p Ret3p (KLMA_40481_GLER_COPI_formation_sec_Arf1p_Gea1p_Gea2p_Rer1p_Erd2p_Cop1p_Sec26p_Sec27p_Sec21p_Ret2p_Sec28p_Ret3p_complex)
   2 H2O [cytoplasm] + 2 GTP [cytoplasm] + KLMA 40481 OG M1 M8 GNG G4 GOG G2 mature[Golgi] [Golgi] -> 2 H+ [cytoplasm] + 2 phosphate [cytoplasm] + 2 GDP [cytoplasm] + KLMA 40481 OG M1 M8 GNG G4 GOG G2 mature COPI G1 [cytoplasm]

14380. KLMA 40481 OG M1 M8 GNG G4 GOG G2 mature GLER COPI uncoating and fission Rer1p Ret2p Cop1p Sec27p Sec21p Bet1p (KLMA_40481_GLER_COPI_uncoating_and_fission_sec_Rer1p_Ret2p_Cop1p_Sec27p_Sec21p_Bet1p_complex)
   KLMA 40481 OG M1 M8 GNG G4 GOG G2 mature COPI G1 [cytoplasm] -> KLMA_40481_mature [endoplasmic reticulum]

14381. KLMA_40599 Signal peptidase (KLMA_40599_co_translation_TC_sec_SPC_complex)
   H2O [cytoplasm] + KLMA 40599 translocate 3 [cytoplasm] -> KLMA_40599 [endoplasmic reticulum] + KLMA_40599_sp [endoplasmic reticulum]

14382. KLMA_40599_ERNG_NG_OSTC_complex ER N-glycosylation (KLMA_40599_ERNG_NG_sec_OSTC_complex)
   2 Glucose(3)Mannose(9)GlucoseNAc(2)-PP-dolichol [endoplasmic reticulum] + KLMA_40599 [endoplasmic reticulum] -> 2 dolichyl phosphate[endoplasmic reticulum] + KLMA_40599_G3M9 [endoplasmic reticulum]

14383. KLMA_40599_export sp to cytosol (KLMA_40599_export_sp_to_c)
   KLMA_40599_sp [endoplasmic reticulum] -> KLMA 40599 sp [cytoplasm]

14384. KLMA 40599 M9 ERADM sec Sbh1p Sss1p Ssh1p Cdc48p Ubx2p Ufd1p Npl4p complex (KLMA_40599_ERADM_sec_Sbh1p_Sss1p_Ssh1p_Cdc48p_Ubx2p_Ufd1p_Npl4p_complex)
   8 Ubiquitin for Transfer [cytoplasm] + KLMA_40599_M9_misf_G5 [endoplasmic reticulum] -> 8 Ubiquitin [cytoplasm] + KLMA 40599 M9 misf G6 [cytoplasm]

14385. KLMA 40599 M9 ERAD sec Dsk2p Rad23p Png1p Uba1p complex (KLMA_40599_ERAD7A_sec_Dsk2p_Rad23p_Png1p_Uba1p_complex)
   KLMA 40599 M9 misf G6 [cytoplasm] -> 4 N-acetyl-alpha-D-glucosamine 1-phosphate [cytoplasm] + 14 D-mannose [endoplasmic reticulum] + KLMA 40599 misfolding [cytoplasm]

14386. KLMA 40599 M8 GNG G4 mature GLER COPI formation Arf1p Gea1p Gea2p Rer1p Erd2p Cop1p Sec26p Sec27p Sec21p Ret2p Sec28p Ret3p (KLMA_40599_GLER_COPI_formation_sec_Arf1p_Gea1p_Gea2p_Rer1p_Erd2p_Cop1p_Sec26p_Sec27p_Sec21p_Ret2p_Sec28p_Ret3p_complex)
   2 H2O [cytoplasm] + 2 GTP [cytoplasm] + KLMA 40599 M8 GNG G4 mature[Golgi] [Golgi] -> 2 H+ [cytoplasm] + 2 phosphate [cytoplasm] + 2 GDP [cytoplasm] + KLMA 40599 M8 GNG G4 mature COPI G1 [cytoplasm]

14387. KLMA 40599 M8 GNG G4 mature GLER COPI uncoating and fission Rer1p Ret2p Cop1p Sec27p Sec21p Bet1p (KLMA_40599_GLER_COPI_uncoating_and_fission_sec_Rer1p_Ret2p_Cop1p_Sec27p_Sec21p_Bet1p_complex)
   KLMA 40599 M8 GNG G4 mature COPI G1 [cytoplasm] -> KLMA_40599_mature [endoplasmic reticulum]

14388. KLMA_40599_M8_GNG_G4_mature_GLER3_final demand (KLMA_40599_GLER3_Final_demand)
   KLMA_40599_mature [endoplasmic reticulum] -> KLMA_40599_folding [endoplasmic reticulum membrane]

14389. KLMA_40601_Post_translation_PSTA_sec_BIP_NEFS_complex
   16 ATP [cytoplasm] + 16 H2O [cytoplasm] + KLMA 40601 translocate 3 [cytoplasm] -> 16 H+ [cytoplasm] + 16 ADP [cytoplasm] + 16 phosphate [cytoplasm] + KLMA_40601 [endoplasmic reticulum]

14390. KLMA_40601_Survaliancecplx formation of misfoled protein_Yos9p_Hrd1p_Hrd3p (KLMA_40601_ERADL_sec_Sbh1p_Sss1p_Ssh1p_Cdc48p_Ubx2p_Ufd1p_Npl4p_complex)
   8 Ubiquitin for Transfer [cytoplasm] + KLMA_40601_misf_G5 [endoplasmic reticulum] -> 8 Ubiquitin [cytoplasm] + KLMA 40601 misf G6 [cytoplasm]

14391. KLMA 40601 mature GLER COPI formation Arf1p Gea1p Gea2p Rer1p Erd2p Cop1p Sec26p Sec27p Sec21p Ret2p Sec28p Ret3p (KLMA_40601_GLER_COPI_formation_sec_Arf1p_Gea1p_Gea2p_Rer1p_Erd2p_Cop1p_Sec26p_Sec27p_Sec21p_Ret2p_Sec28p_Ret3p_complex)
   2 H2O [cytoplasm] + 2 GTP [cytoplasm] + KLMA 40601 mature[Golgi] [Golgi] -> 2 H+ [cytoplasm] + 2 phosphate [cytoplasm] + 2 GDP [cytoplasm] + KLMA 40601 mature COPI G1 [cytoplasm]

14392. KLMA 40601 mature GLER COPI uncoating and fission Rer1p Ret2p Cop1p Sec27p Sec21p Bet1p (KLMA_40601_GLER_COPI_uncoating_and_fission_sec_Rer1p_Ret2p_Cop1p_Sec27p_Sec21p_Bet1p_complex)
   KLMA 40601 mature COPI G1 [cytoplasm] -> KLMA_40601_mature [endoplasmic reticulum]

14393. KLMA_40604 Signal peptidase (KLMA_40604_co_translation_TC_sec_SPC_complex)
   H2O [cytoplasm] + KLMA 40604 translocate 3 [cytoplasm] -> KLMA_40604 [endoplasmic reticulum] + KLMA_40604_sp [endoplasmic reticulum]

14394. KLMA_40604_export sp to cytosol (KLMA_40604_export_sp_to_c)
   KLMA_40604_sp [endoplasmic reticulum] -> KLMA 40604 sp [cytoplasm]

14395. KLMA_40604_Survaliancecplx formation of misfoled protein_Yos9p_Hrd1p_Hrd3p (KLMA_40604_ERADL_sec_Sbh1p_Sss1p_Ssh1p_Cdc48p_Ubx2p_Ufd1p_Npl4p_complex)
   8 Ubiquitin for Transfer [cytoplasm] + KLMA_40604_misf_G5 [endoplasmic reticulum] -> 8 Ubiquitin [cytoplasm] + KLMA 40604 misf G6 [cytoplasm]

14396. KLMA 40604 mature LDSV Arf1p Sec3p Sec5p Sec6p Sec8p Sec10p Sec15p Exo70p Exo84p Sec4p Chc1p Clc1p (KLMA_40604_LDSV_sec_Arf1p_Sec3p_Sec5p_Sec6p_Sec8p_Sec10p_Sec15p_Exo70p_Exo84p_Sec4p_Chc1p_Clc1p_complex)
   H2O [cytoplasm] + GTP [cytoplasm] + KLMA 40604 mature[Golgi] [Golgi] -> H+ [cytoplasm] + phosphate [cytoplasm] + GDP [cytoplasm] + KLMA_40604_folding [cell envelope]

14397. sec_Sec12p_Sar1p_Sec23p_Sec24p_Erv29p_Bet1p_Bos1p_complex_formation
   KLMA 40556 folding [cytoplasm] + KLMA 80155 folding [cytoplasm] + KLMA_50394_folding [cell envelope] + KLMA_70031_folding[Golgi membrane] [Golgi membrane] + KLMA 20498 folding [cytoplasm] + KLMA_40604_folding [cell envelope] -> sec_Sec12p_Sar1p_Sec23p_Sec24p_Erv29p_Bet1p_Bos1p_complex [endoplasmic reticulum membrane]

14398. KLMA_50145 Signal peptidase (KLMA_50145_co_translation_TC_sec_SPC_complex)
   H2O [cytoplasm] + KLMA 50145 translocate 3 [cytoplasm] -> KLMA_50145 [endoplasmic reticulum] + KLMA_50145_sp [endoplasmic reticulum]

14399. KLMA_50145_ERNG_NG_OSTC_complex ER N-glycosylation (KLMA_50145_ERNG_NG_sec_OSTC_complex)
   Glucose(3)Mannose(9)GlucoseNAc(2)-PP-dolichol [endoplasmic reticulum] + KLMA_50145 [endoplasmic reticulum] -> dolichyl phosphate[endoplasmic reticulum] + KLMA_50145_G3M9 [endoplasmic reticulum]

14400. KLMA_50145_export sp to cytosol (KLMA_50145_export_sp_to_c)
   KLMA_50145_sp [endoplasmic reticulum] -> KLMA 50145 sp [cytoplasm]